370_genome (pavan-kumar-s/community_modelling): pyruvate fermentation to ethanol II
Organism: an organism or community that the file does not name
18 reactions and 3 genes.

reaction | equation | compartment | EC | gene rule | PMID
pyruvate:thiamin diphosphate acetaldehydetransferase (decarboxylating) | Pyruvate + H+ + TPP => CO2 + 2-Hydroxyethyl-ThPP | cytosol | 2.2.1.6, 4.1.3.18 | NODE_3_59300_61060 | -
Ethanol:NAD+ oxidoreductase | NAD + Ethanol <=> H+ + NADH + Acetaldehyde | cytosol | 1.1.1.1 | NODE_2_349092_348025 | -
Glycerol:NAD+ oxidoreductase | NAD + Glycerol <=> H+ + NADH + D-Glyceraldehyde | cytosol | 1.1.1.1 | NODE_1_1231051_1231869 or NODE_2_349092_348025 | -
Retinol:NAD+ oxidoreductase | NAD + Retinol <=> H+ + NADH + Retinal | cytosol | 1.1.1.1 | NODE_2_349092_348025 | -
Propane-1,3-diol:NAD+ 1-oxidoreductase | H+ + NADH + Propanal <=> NAD + Optal | cytosol | 1.1.1.1 | NODE_2_349092_348025 | -
Phenylethylalcohol:NAD+ oxidoreductase | NAD + 2-phenylethanol <=> H+ + NADH + alpha-Tolualdehyde | cytosol | 1.1.1.1 | NODE_2_349092_348025 | -
4-Hydroxyphenylethanol:NAD+ oxidoreductase | NAD + Tyrosol <=> H+ + NADH + 4-Hydroxyphenylacetaldehyde | cytosol | 1.1.1.1 | NODE_2_349092_348025 | -
rxn03282 | NAD + 5beta-Cholestane-3alpha,7alpha,26-triol <=> H+ + NADH + 3alpha,7alpha-Dihydroxy-5beta-cholestan-26-al | cytosol | 1.1.1.1 | NODE_2_349092_348025 | -
3,4-Dihydroxyphenylethyleneglycol:NAD+ oxidoreductase | NAD + 3,4-Dihydroxyphenylethyleneglycol <=> H+ + NADH + 3,4-Dihydroxymandelaldehyde | cytosol | 1.1.1.1 | NODE_2_349092_348025 | -
3-Methylbutanol:NAD(P) oxidoreductase | NAD + Isoamyl alcohol <=> H+ + NADH + 3-Methylbutanal | cytosol | 1.1.1.1 | NODE_2_349092_348025 | -
1-hydroxymethylnaphthalene:NAD+ oxidoreductase | NAD + 1-Naphthalenemethanol <=> H+ + NADH + 1-Naphthaldehyde | cytosol | 1.1.1.1 | NODE_2_349092_348025 | -
(2-naphthyl)methanol:NAD+ oxidoreductase | NAD + (2-Naphthyl)methanol <=> H+ + NADH + 2-Naphthaldehyde | cytosol | 1.1.1.1 | NODE_2_349092_348025 | -
Trichloroethanol:NAD+ oxidoreductase | H+ + NADH + Chloral hydrate => H2O + NAD + Trichloroethanol | cytosol | 1.1.1.1 | NODE_2_349092_348025 | -
alcophosphamide:NAD+ oxidoreductase | H+ + NADH + Aldophosphamide <=> NAD + Alcophosphamide | cytosol | 1.1.1.1 | NODE_2_349092_348025 | -
2-phenyl-1,3-propanediol monocarbamate:NAD+ oxidoreductase | NAD + 2-Phenyl-1,3-propanediol monocarbamate <=> H+ + NADH + 3-Carbamoyl-2-phenylpropionaldehyde | cytosol | 1.1.1.1 | NODE_2_349092_348025 | -
4-hydroxy-5-phenyltetrahydro-1,3-oxazin-2-one:NAD+ oxidoreductase | NAD + 4-Hydroxy-5-phenyltetrahydro-1,3-oxazin-2-one <=> H+ + NADH + 5-Phenyl-1,3-oxazinane-2,4-dione | cytosol | 1.1.1.1 | NODE_2_349092_348025 | -
trans-3-Chloro-2-propene-1-ol:NAD+ oxidoreductase | NAD + trans-3-Chloro-2-propene-1-ol <=> H+ + NADH + 3-Chloroallyl aldehyde | cytosol | 1.1.1.1 | NODE_2_349092_348025 | -
cis-3-Chloro-2-propene-1-ol:NAD+ oxidoreductase | NAD + cis-3-Chloro-2-propene-1-ol <=> H+ + NADH + cis-3-Chloroallyl aldehyde | cytosol | 1.1.1.1 | NODE_2_349092_348025 | -

Genes: NODE_3_59300_61060, NODE_2_349092_348025, NODE_1_1231051_1231869